One subsystem of iCHO3K_cho_generic (LewisLabUCSD/iCHO3K), a genome-scale metabolic model of an organism or community that the file does not name: 2173 reactions and 347 genes (part 6 of 13).

738. Y+LAT2 Utilized transport
   l-citrulline [cytosol] + sodium [extracellular space] + l-tyrosine [extracellular space] => l-tyrosine [cytosol] + sodium [cytosol] + l-citrulline [extracellular space]
   Genes: 100760403 and 100689315

739. Amino Acid-Polyamine-Organocation (APC) TCDB:2.A.3.8.15
   l-leucine [cytosol] + l-citrulline [extracellular space] => l-citrulline [cytosol] + l-leucine [extracellular space]
   Genes: (100760403 or 100759612) and 100689315

740. Y+LAT2 Utilized transport
   l-citrulline [cytosol] + l-cysteine [extracellular space] + sodium [extracellular space] => l-cysteine [cytosol] + sodium [cytosol] + l-citrulline [extracellular space]
   Genes: 100760403 and 100689315

741. Amino Acid-Polyamine-Organocation (APC) TCDB:2.A.3.8.15
   l-proline [cytosol] + l-citrulline [extracellular space] => l-citrulline [cytosol] + l-proline [extracellular space]
   Genes: (100760403 or 100759612) and 100689315

742. Y+LAT2 Utilized transport
   l-citrulline [cytosol] + l-leucine [extracellular space] + sodium [extracellular space] => l-leucine [cytosol] + sodium [cytosol] + l-citrulline [extracellular space]
   Genes: 100760403 and 100689315

743. Amino Acid-Polyamine-Organocation (APC) TCDB:2.A.3.8.15
   l-valine [cytosol] + l-citrulline [extracellular space] => l-citrulline [cytosol] + l-valine [extracellular space]
   Genes: (100760403 or 100759612) and 100689315

744. Y+LAT2 Utilized transport
   l-citrulline [cytosol] + sodium [extracellular space] + l-proline [extracellular space] => l-proline [cytosol] + sodium [cytosol] + l-citrulline [extracellular space]
   Genes: 100760403 and 100689315

745. Amino Acid-Polyamine-Organocation (APC) TCDB:2.A.3.8.15
   l-threonine [cytosol] + l-citrulline [extracellular space] => l-citrulline [cytosol] + l-threonine [extracellular space]
   Genes: (100760403 or 100759612) and 100689315

746. Y+LAT2 Utilized transport
   l-citrulline [cytosol] + sodium [extracellular space] + l-valine [extracellular space] => l-valine [cytosol] + sodium [cytosol] + l-citrulline [extracellular space]
   Genes: 100760403 and 100689315

747. Amino Acid-Polyamine-Organocation (APC) TCDB:2.A.3.8.15
   l-homoserine [cytosol] + l-citrulline [extracellular space] => l-citrulline [cytosol] + l-homoserine [extracellular space]
   Genes: (100760403 or 100759612) and 100689315

748. Y+LAT2 Utilized transport
   l-citrulline [cytosol] + sodium [extracellular space] + l-threonine [extracellular space] => l-threonine [cytosol] + sodium [cytosol] + l-citrulline [extracellular space]
   Genes: 100760403 and 100689315

749. Amino Acid-Polyamine-Organocation (APC) TCDB:2.A.3.8.15
   l-isoleucine [cytosol] + l-citrulline [extracellular space] => l-citrulline [cytosol] + l-isoleucine [extracellular space]
   Genes: (100760403 or 100759612) and 100689315

750. Y+LAT2 Utilized transport
   l-citrulline [cytosol] + sodium [extracellular space] + l-homoserine [extracellular space] => l-homoserine [cytosol] + sodium [cytosol] + l-citrulline [extracellular space]
   Genes: 100760403 and 100689315

751. Amino Acid-Polyamine-Organocation (APC) TCDB:2.A.3.8.1
   l-homoserine [cytosol] + glycine [extracellular space] <=> glycine [cytosol] + l-homoserine [extracellular space]
   Genes: 100768667

752. L-cysteine/glycine reversible exchanger
   l-cysteine [cytosol] + glycine [extracellular space] <=> glycine [cytosol] + l-cysteine [extracellular space]
   Genes: (100689315 and 100770731) or (100769905 and 100689315)

753. L-cysteine/L-glutamine Na-dependent exchange (Cys-L in)
   l-glutamine [cytosol] + l-cysteine [extracellular space] + sodium [extracellular space] => l-cysteine [cytosol] + sodium [cytosol] + l-glutamine [extracellular space]
   Genes: 100763902

754. L-cysteine/L-glutamine reversible exchanger
   l-glutamine [cytosol] + l-cysteine [extracellular space] <=> l-cysteine [cytosol] + l-glutamine [extracellular space]
   Genes: 100689315 and 100769905

755. transport of L-Cysteine into the cell and efflux of L-Phenylalanine out of the cell by LAT2 on the basolateral surfaces of kidney and intestine and Amino Acid-Polyamine-Organocation (APC) TCDB:2.A.3.8.1
   l-phenylalanine [cytosol] + l-cysteine [extracellular space] <=> l-cysteine [cytosol] + l-phenylalanine [extracellular space]
   Genes: 100770731 and 100689315

756. L-cysteine reversible transport via sodium symport
   l-cysteine [extracellular space] + sodium [extracellular space] <=> l-cysteine [cytosol] + sodium [cytosol]
   Genes: 100758864 or (100762288 and 100772257) or (100762288 and 100772552)

757. L-cysteine transport via diffusion (extracellular to cytosol)
   l-cysteine [extracellular space] <=> l-cysteine [cytosol]
   Genes: 100767730

758. L-cysteine/L-glutamine Na-dependent exchange (Gln-L in)
   l-cysteine [cytosol] + sodium [extracellular space] + l-glutamine [extracellular space] => l-glutamine [cytosol] + l-cysteine [extracellular space] + sodium [cytosol]
   Genes: 100763902

759. L-serine/L-cysteine Na-dependent exchange (Cys-L in)
   l-serine [cytosol] + l-cysteine [extracellular space] + sodium [extracellular space] => l-cysteine [cytosol] + sodium [cytosol] + l-serine [extracellular space]
   Genes: 100763902

760. L-serine/L-cysteine Na-dependent exchange (Ser-L in)
   l-cysteine [cytosol] + sodium [extracellular space] + l-serine [extracellular space] => l-serine [cytosol] + l-cysteine [extracellular space] + sodium [cytosol]
   Genes: 100763902

761. L-cysteine transport via sodium symport
   l-cysteine [extracellular space] + sodium [extracellular space] => l-cysteine [cytosol] + sodium [cytosol]
   Genes: 100769511 or 100769795

762. L-cysteine/L-threonine Na-dependent exchange (Thr-L in)
   l-cysteine [cytosol] + sodium [extracellular space] + l-threonine [extracellular space] => l-threonine [cytosol] + l-cysteine [extracellular space] + sodium [cytosol]
   Genes: 100763902

763. L-cysteine/L-threonine Na-dependent exchange (Cys-L in)
   l-threonine [cytosol] + l-cysteine [extracellular space] + sodium [extracellular space] => l-cysteine [cytosol] + sodium [cytosol] + l-threonine [extracellular space]
   Genes: 100763902

764. Amino Acid-Polyamine-Organocation (APC) TCDB:2.A.3.8.1
   l-cysteine [cytosol] + l-serine [extracellular space] <=> l-serine [cytosol] + l-cysteine [extracellular space]
   Genes: 100768667

765. Amino Acid-Polyamine-Organocation (APC) TCDB:2.A.3.8.1
   l-cysteine [cytosol] + l-methionine [extracellular space] <=> l-methionine [cytosol] + l-cysteine [extracellular space]
   Genes: 100689315 and 100770731

766. Amino Acid-Polyamine-Organocation (APC) TCDB:2.A.3.8.1
   l-cysteine [cytosol] + l-tryptophan [extracellular space] <=> l-tryptophan [cytosol] + l-cysteine [extracellular space]
   Genes: 100768667

767. Amino Acid-Polyamine-Organocation (APC) TCDB:2.A.3.8.1
   l-cysteine [cytosol] + l-tyrosine [extracellular space] <=> l-tyrosine [cytosol] + l-cysteine [extracellular space]
   Genes: 100768667

768. Amino Acid-Polyamine-Organocation (APC) TCDB:2.A.3.8.1
   l-leucine [cytosol] + l-cysteine [extracellular space] <=> l-cysteine [cytosol] + l-leucine [extracellular space]
   Genes: 100768667 and 100689315

769. Amino Acid-Polyamine-Organocation (APC) TCDB:2.A.3.8.1
   l-proline [cytosol] + l-cysteine [extracellular space] <=> l-cysteine [cytosol] + l-proline [extracellular space]
   Genes: 100768667 and 100689315

770. Amino Acid-Polyamine-Organocation (APC) TCDB:2.A.3.8.1
   l-valine [cytosol] + l-cysteine [extracellular space] <=> l-cysteine [cytosol] + l-valine [extracellular space]
   Genes: 100768667 and 100689315

771. Amino Acid-Polyamine-Organocation (APC) TCDB:2.A.3.8.1
   l-threonine [cytosol] + l-cysteine [extracellular space] <=> l-cysteine [cytosol] + l-threonine [extracellular space]
   Genes: 100768667 and 100689315

772. Amino Acid-Polyamine-Organocation (APC) TCDB:2.A.3.8.1
   l-homoserine [cytosol] + l-cysteine [extracellular space] <=> l-cysteine [cytosol] + l-homoserine [extracellular space]
   Genes: 100768667 and 100689315

773. Amino Acid-Polyamine-Organocation (APC) TCDB:2.A.3.8.1
   l-isoleucine [cytosol] + l-cysteine [extracellular space] <=> l-cysteine [cytosol] + l-isoleucine [extracellular space]
   Genes: 100768667 and 100689315

774. Y+LAT2 Utilized transport
   l-cysteine [cytosol] + glycine [extracellular space] + sodium [extracellular space] => glycine [cytosol] + l-cysteine [extracellular space] + sodium [cytosol]
   Genes: 100760403 and 100689315

775. Y+LAT2 Utilized transport
   glycine [cytosol] + l-cysteine [extracellular space] + sodium [extracellular space] => l-cysteine [cytosol] + glycine [extracellular space] + sodium [cytosol]
   Genes: 100760403 and 100689315

776. Y+LAT2 Utilized transport
   l-cysteine [cytosol] + sodium [extracellular space] + l-methionine [extracellular space] => l-methionine [cytosol] + l-cysteine [extracellular space] + sodium [cytosol]
   Genes: 100760403 and 100689315

777. Y+LAT2 Utilized transport
   l-methionine [cytosol] + l-cysteine [extracellular space] + sodium [extracellular space] => l-cysteine [cytosol] + sodium [cytosol] + l-methionine [extracellular space]
   Genes: 100760403 and 100689315

778. Y+LAT2 Utilized transport
   l-cysteine [cytosol] + sodium [extracellular space] + l-tryptophan [extracellular space] => l-tryptophan [cytosol] + l-cysteine [extracellular space] + sodium [cytosol]
   Genes: 100760403 and 100689315

779. Y+LAT2 Utilized transport
   l-tryptophan [cytosol] + l-cysteine [extracellular space] + sodium [extracellular space] => l-cysteine [cytosol] + sodium [cytosol] + l-tryptophan [extracellular space]
   Genes: 100760403 and 100689315

780. Y+LAT2 Utilized transport
   l-cysteine [cytosol] + sodium [extracellular space] + l-phenylalanine [extracellular space] => l-phenylalanine [cytosol] + l-cysteine [extracellular space] + sodium [cytosol]
   Genes: 100760403 and 100689315

781. Y+LAT2 Utilized transport
   l-phenylalanine [cytosol] + l-cysteine [extracellular space] + sodium [extracellular space] => l-cysteine [cytosol] + sodium [cytosol] + l-phenylalanine [extracellular space]
   Genes: 100760403 and 100689315

782. Y+LAT2 Utilized transport
   l-cysteine [cytosol] + sodium [extracellular space] + l-tyrosine [extracellular space] => l-tyrosine [cytosol] + l-cysteine [extracellular space] + sodium [cytosol]
   Genes: 100760403 and 100689315

783. Y+LAT2 Utilized transport
   l-tyrosine [cytosol] + l-cysteine [extracellular space] + sodium [extracellular space] => l-cysteine [cytosol] + sodium [cytosol] + l-tyrosine [extracellular space]
   Genes: 100760403 and 100689315

784. Y+LAT2 Utilized transport
   l-cysteine [cytosol] + l-leucine [extracellular space] + sodium [extracellular space] => l-leucine [cytosol] + l-cysteine [extracellular space] + sodium [cytosol]
   Genes: 100760403 and 100689315

785. Y+LAT2 Utilized transport
   l-leucine [cytosol] + l-cysteine [extracellular space] + sodium [extracellular space] => l-cysteine [cytosol] + l-leucine [extracellular space] + sodium [cytosol]
   Genes: 100760403 and 100689315

786. Y+LAT2 Utilized transport
   l-cysteine [cytosol] + sodium [extracellular space] + l-proline [extracellular space] => l-proline [cytosol] + l-cysteine [extracellular space] + sodium [cytosol]
   Genes: 100760403 and 100689315

787. Y+LAT2 Utilized transport
   l-proline [cytosol] + l-cysteine [extracellular space] + sodium [extracellular space] => l-cysteine [cytosol] + sodium [cytosol] + l-proline [extracellular space]
   Genes: 100760403 and 100689315

788. Y+LAT2 Utilized transport
   l-cysteine [cytosol] + sodium [extracellular space] + l-valine [extracellular space] => l-valine [cytosol] + l-cysteine [extracellular space] + sodium [cytosol]
   Genes: 100760403 and 100689315

789. Y+LAT2 Utilized transport
   l-valine [cytosol] + l-cysteine [extracellular space] + sodium [extracellular space] => l-cysteine [cytosol] + sodium [cytosol] + l-valine [extracellular space]
   Genes: 100760403 and 100689315

790. Y+LAT2 Utilized transport
   l-cysteine [cytosol] + sodium [extracellular space] + l-homoserine [extracellular space] => l-homoserine [cytosol] + l-cysteine [extracellular space] + sodium [cytosol]
   Genes: 100760403 and 100689315

791. Y+LAT2 Utilized transport
   l-homoserine [cytosol] + l-cysteine [extracellular space] + sodium [extracellular space] => l-cysteine [cytosol] + sodium [cytosol] + l-homoserine [extracellular space]
   Genes: 100760403 and 100689315

792. Y+LAT2 Utilized transport
   l-cysteine [cytosol] + sodium [extracellular space] + l-isoleucine [extracellular space] => l-isoleucine [cytosol] + l-cysteine [extracellular space] + sodium [cytosol]
   Genes: 100760403 and 100689315

793. Y+LAT2 Utilized transport
   l-isoleucine [cytosol] + l-cysteine [extracellular space] + sodium [extracellular space] => l-cysteine [cytosol] + sodium [cytosol] + l-isoleucine [extracellular space]
   Genes: 100760403 and 100689315

794. Amino Acid-Polyamine-Organocation (APC) TCDB:2.A.3.8.15
   l-cysteine [cytosol] + l-lysinium(1+) [extracellular space] => l-lysinium(1+) [cytosol] + l-cysteine [extracellular space]
   Genes: (100760403 or 100759612) and 100689315

795. Y+LAT2 Utilized transport
   l-lysinium(1+) [cytosol] + l-cysteine [extracellular space] + sodium [extracellular space] => l-cysteine [cytosol] + sodium [cytosol] + l-lysinium(1+) [extracellular space]
   Genes: 100760403 and 100689315

796. Amino Acid-Polyamine-Organocation (APC) TCDB:2.A.3.8.15
   ornithine [extracellular space] + l-cysteine [cytosol] => ornithine [cytosol] + l-cysteine [extracellular space]
   Genes: (100760403 or 100759612) and 100689315

797. Y+LAT2 Utilized transport
   ornithine [cytosol] + l-cysteine [extracellular space] + sodium [extracellular space] => ornithine [extracellular space] + l-cysteine [cytosol] + sodium [cytosol]
   Genes: 100760403 and 100689315

798. Amino Acid-Polyamine-Organocation (APC) TCDB:2.A.3.8.15
   l-cysteine [cytosol] + l-histidine [extracellular space] => l-histidine [cytosol] + l-cysteine [extracellular space]
   Genes: (100760403 or 100759612) and 100689315

799. Y+LAT2 Utilized transport
   l-histidine [cytosol] + l-cysteine [extracellular space] + sodium [extracellular space] => l-cysteine [cytosol] + sodium [cytosol] + l-histidine [extracellular space]
   Genes: 100760403 and 100689315

800. L-histidine transport in via sodium symport
   sodium [extracellular space] + l-histidine [extracellular space] => l-histidine [cytosol] + sodium [cytosol]
   Genes: 100769511 or 100689188 or 100769795

801. L-histidine transport via diffusion and Transport of L-Histidine by y+ transporter (HISCAT1)
   l-histidine [extracellular space] <=> l-histidine [cytosol]
   Genes: 100768667 and 100689315

802. Histidine transport (Na, H coupled) and Transport of L-Histidine into the cell coupled with co-transport with Sodium and counter transport with proton by SNAT5 transporter.
   H+ [cytosol] + sodium [extracellular space] + l-histidine [extracellular space] <=> H+ [extracellular space] + l-histidine [cytosol] + sodium [cytosol]
   Genes: 100767098 or 100754504

803. Y+LAT2 Utilized transport
   l-histidine [cytosol] + l-lysinium(1+) [extracellular space] <=> l-lysinium(1+) [cytosol] + l-histidine [extracellular space]
   Genes: 100760403 and 100689315

804. HMR 9593
   2 sodium [extracellular space] + chloride [extracellular space] + l-histidine [extracellular space] => l-histidine [cytosol] + 2 sodium [cytosol] + chloride [cytosol]

805. Y+LAT2 Utilized transport
   ornithine [extracellular space] + l-histidine [cytosol] <=> ornithine [cytosol] + l-histidine [extracellular space]
   Genes: 100760403 and 100689315

806. Amino Acid-Polyamine-Organocation (APC) TCDB:2.A.3.8.15
   glycine [cytosol] + l-histidine [extracellular space] => l-histidine [cytosol] + glycine [extracellular space]
   Genes: (100760403 or 100759612) and 100689315

807. glycine reversible transport via proton symport
   H+ [extracellular space] + glycine [extracellular space] <=> H+ [cytosol] + glycine [cytosol]
   Genes: 100765800 or 100766093 or 100759799

808. glycine transport via sodium symport reversible
   glycine [extracellular space] + sodium [extracellular space] <=> glycine [cytosol] + sodium [cytosol]
   Genes: 100758864 or 100769158 or (100762288 and 100772257) or (100762288 and 100772552)

809. hydrolysis of leucylglycine, EC 3.4.11.1
   h2o + leucylglycine <=> glycine + l-leucine  (cytosol)

810. D-Serine/Glycine reversible exchange
   glycine [cytosol] + d-serine [extracellular space] <=> d-serine [cytosol] + glycine [extracellular space]
   Genes: 100689315 and 100769905

811. glycine transport via sodium symport
   glycine [extracellular space] + sodium [extracellular space] => glycine [cytosol] + sodium [cytosol]
   Genes: 100769511 or 100689188 or 100769795

812. L-Serine/Glycine reversible exchange
   glycine [cytosol] + l-serine [extracellular space] <=> l-serine [cytosol] + glycine [extracellular space]
   Genes: 100769905 and 100689315

813. L-threonine/glycine reversible exchange
   glycine [cytosol] + l-threonine [extracellular space] <=> l-threonine [cytosol] + glycine [extracellular space]
   Genes: 100689315 and 100769905

814. Amino Acid-Polyamine-Organocation (APC) TCDB:2.A.3.8.1
   l-glutamine [cytosol] + glycine [extracellular space] <=> glycine [cytosol] + l-glutamine [extracellular space]
   Genes: 100768667

815. L-serine/L-glutamine Na-dependent exchange (Gln-L in)
   l-serine [cytosol] + sodium [extracellular space] + l-glutamine [extracellular space] => l-glutamine [cytosol] + sodium [cytosol] + l-serine [extracellular space]
   Genes: 100763902

816. L-glutamine reversible transport via sodium symport
   sodium [extracellular space] + l-glutamine [extracellular space] <=> l-glutamine [cytosol] + sodium [cytosol]
   Genes: 100758864 or (100762288 and 100772257) or (100762288 and 100772552)

817. Glutamine transport (Na, H coupled)
   H+ [cytosol] + sodium [extracellular space] + l-glutamine [extracellular space] <=> l-glutamine [cytosol] + H+ [extracellular space] + sodium [cytosol]
   Genes: 100767098 or 100754504

818. D-Serine/Glutamine reversible exchange
   l-glutamine [cytosol] + d-serine [extracellular space] <=> d-serine [cytosol] + l-glutamine [extracellular space]
   Genes: 100689315 and 100769905

819. L-glutamine transport via sodium symport
   sodium [extracellular space] + l-glutamine [extracellular space] => l-glutamine [cytosol] + sodium [cytosol]
   Genes: 100769511 or 100689188 or 100769795

820. L-Serine/Glutamine reversible exchange
   l-glutamine [cytosol] + l-serine [extracellular space] <=> l-serine [cytosol] + l-glutamine [extracellular space]
   Genes: 100689315 and 100769905

821. L-threonine/L-glutamine Na-dependent exchange (Gln-L in)
   l-threonine [cytosol] + sodium [extracellular space] + l-glutamine [extracellular space] => l-glutamine [cytosol] + sodium [cytosol] + l-threonine [extracellular space]
   Genes: 100763902

822. L-serine/L-glutamine Na-dependent exchange (Ser-L in)
   l-glutamine [cytosol] + sodium [extracellular space] + l-serine [extracellular space] => l-serine [cytosol] + sodium [cytosol] + l-glutamine [extracellular space]
   Genes: 100763902

823. L-threonine/glycine reversible exchange
   l-glutamine [cytosol] + l-threonine [extracellular space] <=> l-threonine [cytosol] + l-glutamine [extracellular space]
   Genes: 100689315 and 100769905

824. Amino Acid-Polyamine-Organocation (APC) TCDB:2.A.3.8.1
   l-methionine [cytosol] + l-glutamine [extracellular space] <=> l-glutamine [cytosol] + l-methionine [extracellular space]
   Genes: 100768667

825. L-threonine/L-glutamine Na-dependent exchange (Thr-L in)
   l-glutamine [cytosol] + sodium [extracellular space] + l-threonine [extracellular space] => l-threonine [cytosol] + sodium [cytosol] + l-glutamine [extracellular space]
   Genes: 100763902

826. Amino Acid-Polyamine-Organocation (APC) TCDB:2.A.3.8.1
   l-tryptophan [cytosol] + l-glutamine [extracellular space] <=> l-glutamine [cytosol] + l-tryptophan [extracellular space]
   Genes: 100768667

827. Amino Acid-Polyamine-Organocation (APC) TCDB:2.A.3.8.1
   l-phenylalanine [cytosol] + l-glutamine [extracellular space] <=> l-glutamine [cytosol] + l-phenylalanine [extracellular space]
   Genes: 100689315 and 100770731

828. Amino Acid-Polyamine-Organocation (APC) TCDB:2.A.3.8.1
   l-tyrosine [cytosol] + l-glutamine [extracellular space] <=> l-glutamine [cytosol] + l-tyrosine [extracellular space]
   Genes: 100768667

829. Amino Acid-Polyamine-Organocation (APC) TCDB:2.A.3.8.1
   l-leucine [cytosol] + l-glutamine [extracellular space] <=> l-glutamine [cytosol] + l-leucine [extracellular space]
   Genes: 100768667

830. Amino Acid-Polyamine-Organocation (APC) TCDB:2.A.3.8.1
   l-valine [cytosol] + l-glutamine [extracellular space] <=> l-glutamine [cytosol] + l-valine [extracellular space]
   Genes: 100768667

831. Amino Acid-Polyamine-Organocation (APC) TCDB:2.A.3.8.1
   l-homoserine [cytosol] + l-glutamine [extracellular space] <=> l-glutamine [cytosol] + l-homoserine [extracellular space]
   Genes: 100768667

832. Amino Acid-Polyamine-Organocation (APC) TCDB:2.A.3.8.1
   l-isoleucine [cytosol] + l-glutamine [extracellular space] <=> l-glutamine [cytosol] + l-isoleucine [extracellular space]
   Genes: 100768667

833. Y+LAT2 Utilized transport
   l-glutamine [cytosol] + glycine [extracellular space] + sodium [extracellular space] => glycine [cytosol] + sodium [cytosol] + l-glutamine [extracellular space]
   Genes: 100760403 and 100689315

834. Y+LAT2 Utilized transport
   glycine [cytosol] + sodium [extracellular space] + l-glutamine [extracellular space] => l-glutamine [cytosol] + glycine [extracellular space] + sodium [cytosol]
   Genes: 100760403 and 100689315

835. Y+LAT2 Utilized transport
   l-glutamine [cytosol] + sodium [extracellular space] + l-methionine [extracellular space] => l-methionine [cytosol] + sodium [cytosol] + l-glutamine [extracellular space]
   Genes: 100760403 and 100689315

836. Y+LAT2 Utilized transport
   l-methionine [cytosol] + sodium [extracellular space] + l-glutamine [extracellular space] => l-glutamine [cytosol] + sodium [cytosol] + l-methionine [extracellular space]
   Genes: 100760403 and 100689315

837. Y+LAT2 Utilized transport
   l-glutamine [cytosol] + sodium [extracellular space] + l-tryptophan [extracellular space] => l-tryptophan [cytosol] + sodium [cytosol] + l-glutamine [extracellular space]
   Genes: 100760403 and 100689315

838. Y+LAT2 Utilized transport
   l-tryptophan [cytosol] + sodium [extracellular space] + l-glutamine [extracellular space] => l-glutamine [cytosol] + sodium [cytosol] + l-tryptophan [extracellular space]
   Genes: 100760403 and 100689315

839. Y+LAT2 Utilized transport
   l-glutamine [cytosol] + sodium [extracellular space] + l-phenylalanine [extracellular space] => l-phenylalanine [cytosol] + sodium [cytosol] + l-glutamine [extracellular space]
   Genes: 100760403 and 100689315

840. Y+LAT2 Utilized transport
   l-phenylalanine [cytosol] + sodium [extracellular space] + l-glutamine [extracellular space] => l-glutamine [cytosol] + sodium [cytosol] + l-phenylalanine [extracellular space]
   Genes: 100760403 and 100689315

841. Y+LAT2 Utilized transport
   l-glutamine [cytosol] + sodium [extracellular space] + l-tyrosine [extracellular space] => l-tyrosine [cytosol] + sodium [cytosol] + l-glutamine [extracellular space]
   Genes: 100760403 and 100689315

842. Y+LAT2 Utilized transport
   l-tyrosine [cytosol] + sodium [extracellular space] + l-glutamine [extracellular space] => l-glutamine [cytosol] + sodium [cytosol] + l-tyrosine [extracellular space]
   Genes: 100760403 and 100689315

843. Y+LAT2 Utilized transport
   l-glutamine [cytosol] + l-leucine [extracellular space] + sodium [extracellular space] => l-leucine [cytosol] + sodium [cytosol] + l-glutamine [extracellular space]
   Genes: 100760403 and 100689315

844. Y+LAT2 Utilized transport
   l-leucine [cytosol] + sodium [extracellular space] + l-glutamine [extracellular space] => l-glutamine [cytosol] + l-leucine [extracellular space] + sodium [cytosol]
   Genes: 100760403 and 100689315

845. Y+LAT2 Utilized transport
   l-glutamine [cytosol] + sodium [extracellular space] + l-proline [extracellular space] => l-proline [cytosol] + sodium [cytosol] + l-glutamine [extracellular space]
   Genes: 100760403 and 100689315

846. Y+LAT2 Utilized transport
   l-proline [cytosol] + sodium [extracellular space] + l-glutamine [extracellular space] => l-glutamine [cytosol] + sodium [cytosol] + l-proline [extracellular space]
   Genes: 100760403 and 100689315

847. Y+LAT2 Utilized transport
   l-glutamine [cytosol] + sodium [extracellular space] + l-valine [extracellular space] => l-valine [cytosol] + sodium [cytosol] + l-glutamine [extracellular space]
   Genes: 100760403 and 100689315

848. Y+LAT2 Utilized transport
   l-valine [cytosol] + sodium [extracellular space] + l-glutamine [extracellular space] => l-glutamine [cytosol] + sodium [cytosol] + l-valine [extracellular space]
   Genes: 100760403 and 100689315

849. Y+LAT2 Utilized transport
   l-glutamine [cytosol] + sodium [extracellular space] + l-homoserine [extracellular space] => l-homoserine [cytosol] + sodium [cytosol] + l-glutamine [extracellular space]
   Genes: 100760403 and 100689315

850. Y+LAT2 Utilized transport
   l-homoserine [cytosol] + sodium [extracellular space] + l-glutamine [extracellular space] => l-glutamine [cytosol] + sodium [cytosol] + l-homoserine [extracellular space]
   Genes: 100760403 and 100689315

851. Y+LAT2 Utilized transport
   l-glutamine [cytosol] + sodium [extracellular space] + l-isoleucine [extracellular space] => l-isoleucine [cytosol] + sodium [cytosol] + l-glutamine [extracellular space]
   Genes: 100760403 and 100689315

852. Y+LAT2 Utilized transport
   l-isoleucine [cytosol] + sodium [extracellular space] + l-glutamine [extracellular space] => l-glutamine [cytosol] + sodium [cytosol] + l-isoleucine [extracellular space]
   Genes: 100760403 and 100689315

853. Amino Acid-Polyamine-Organocation (APC) TCDB:2.A.3.8.15
   l-glutamine [cytosol] + l-lysinium(1+) [extracellular space] => l-lysinium(1+) [cytosol] + l-glutamine [extracellular space]
   Genes: (100760403 or 100759612) and 100689315

854. Y+LAT2 Utilized transport
   l-lysinium(1+) [cytosol] + sodium [extracellular space] + l-glutamine [extracellular space] => l-glutamine [cytosol] + sodium [cytosol] + l-lysinium(1+) [extracellular space]
   Genes: 100760403 and 100689315

855. Amino Acid-Polyamine-Organocation (APC) TCDB:2.A.3.8.15
   l-glutamine [cytosol] + ornithine [extracellular space] => ornithine [cytosol] + l-glutamine [extracellular space]
   Genes: (100760403 or 100759612) and 100689315

856. Y+LAT2 Utilized transport
   ornithine [cytosol] + sodium [extracellular space] + l-glutamine [extracellular space] => l-glutamine [cytosol] + ornithine [extracellular space] + sodium [cytosol]
   Genes: 100760403 and 100689315

857. Amino Acid-Polyamine-Organocation (APC) TCDB:2.A.3.8.15
   l-glutamine [cytosol] + l-histidine [extracellular space] => l-histidine [cytosol] + l-glutamine [extracellular space]
   Genes: (100760403 or 100759612) and 100689315

858. Y+LAT2 Utilized transport
   l-histidine [cytosol] + sodium [extracellular space] + l-glutamine [extracellular space] => l-glutamine [cytosol] + sodium [cytosol] + l-histidine [extracellular space]
   Genes: 100760403 and 100689315

859. Major Facilitator(MFS) TCDB:2.A.1.44.1
   l-glutamine [extracellular space] <=> l-glutamine [cytosol]
   Genes: 100757617

860. Amino Acid-Polyamine-Organocation (APC) TCDB:2.A.3.8.15
   l-serine [cytosol] + l-histidine [extracellular space] => l-histidine [cytosol] + l-serine [extracellular space]
   Genes: (100760403 or 100759612) and 100689315

861. Y+LAT2 Utilized transport
   l-histidine [cytosol] + glycine [extracellular space] + sodium [extracellular space] => glycine [cytosol] + sodium [cytosol] + l-histidine [extracellular space]
   Genes: 100760403 and 100689315

862. Amino Acid-Polyamine-Organocation (APC) TCDB:2.A.3.8.1
   l-methionine [cytosol] + glycine [extracellular space] <=> glycine [cytosol] + l-methionine [extracellular space]
   Genes: 100768667

863. Amino Acid-Polyamine-Organocation (APC) TCDB:2.A.3.8.1
   l-tryptophan [cytosol] + glycine [extracellular space] <=> glycine [cytosol] + l-tryptophan [extracellular space]
   Genes: 100768667

864. Amino Acid-Polyamine-Organocation (APC) TCDB:2.A.3.8.1
   l-phenylalanine [cytosol] + glycine [extracellular space] <=> glycine [cytosol] + l-phenylalanine [extracellular space]
   Genes: 100689315 and 100770731

865. Amino Acid-Polyamine-Organocation (APC) TCDB:2.A.3.8.1
   l-tyrosine [cytosol] + glycine [extracellular space] <=> glycine [cytosol] + l-tyrosine [extracellular space]
   Genes: 100768667

866. Amino Acid-Polyamine-Organocation (APC) TCDB:2.A.3.8.1
   l-leucine [cytosol] + glycine [extracellular space] <=> glycine [cytosol] + l-leucine [extracellular space]
   Genes: 100768667

867. Amino Acid-Polyamine-Organocation (APC) TCDB:2.A.3.8.1
   l-valine [cytosol] + glycine [extracellular space] <=> glycine [cytosol] + l-valine [extracellular space]
   Genes: 100768667

868. Amino Acid-Polyamine-Organocation (APC) TCDB:2.A.3.8.1
   l-isoleucine [cytosol] + glycine [extracellular space] <=> glycine [cytosol] + l-isoleucine [extracellular space]
   Genes: 100768667

869. Y+LAT2 Utilized transport
   glycine [cytosol] + sodium [extracellular space] + l-serine [extracellular space] => l-serine [cytosol] + glycine [extracellular space] + sodium [cytosol]
   Genes: 100760403 and 100689315

870. Y+LAT2 Utilized transport
   l-serine [cytosol] + glycine [extracellular space] + sodium [extracellular space] => glycine [cytosol] + sodium [cytosol] + l-serine [extracellular space]
   Genes: 100760403 and 100689315

871. Y+LAT2 Utilized transport
   glycine [cytosol] + sodium [extracellular space] + l-methionine [extracellular space] => l-methionine [cytosol] + glycine [extracellular space] + sodium [cytosol]
   Genes: 100760403 and 100689315

872. Y+LAT2 Utilized transport
   l-methionine [cytosol] + glycine [extracellular space] + sodium [extracellular space] => glycine [cytosol] + sodium [cytosol] + l-methionine [extracellular space]
   Genes: 100760403 and 100689315

873. Y+LAT2 Utilized transport
   glycine [cytosol] + sodium [extracellular space] + l-tryptophan [extracellular space] => l-tryptophan [cytosol] + glycine [extracellular space] + sodium [cytosol]
   Genes: 100760403 and 100689315

874. Y+LAT2 Utilized transport
   l-tryptophan [cytosol] + glycine [extracellular space] + sodium [extracellular space] => glycine [cytosol] + sodium [cytosol] + l-tryptophan [extracellular space]
   Genes: 100760403 and 100689315

875. Y+LAT2 Utilized transport
   glycine [cytosol] + sodium [extracellular space] + l-phenylalanine [extracellular space] => l-phenylalanine [cytosol] + glycine [extracellular space] + sodium [cytosol]
   Genes: 100760403 and 100689315

876. Y+LAT2 Utilized transport
   l-phenylalanine [cytosol] + glycine [extracellular space] + sodium [extracellular space] => glycine [cytosol] + sodium [cytosol] + l-phenylalanine [extracellular space]
   Genes: 100760403 and 100689315

877. Y+LAT2 Utilized transport
   glycine [cytosol] + sodium [extracellular space] + l-tyrosine [extracellular space] => l-tyrosine [cytosol] + glycine [extracellular space] + sodium [cytosol]
   Genes: 100760403 and 100689315

878. Y+LAT2 Utilized transport
   l-tyrosine [cytosol] + glycine [extracellular space] + sodium [extracellular space] => glycine [cytosol] + sodium [cytosol] + l-tyrosine [extracellular space]
   Genes: 100760403 and 100689315

879. Y+LAT2 Utilized transport
   glycine [cytosol] + l-leucine [extracellular space] + sodium [extracellular space] => l-leucine [cytosol] + glycine [extracellular space] + sodium [cytosol]
   Genes: 100760403 and 100689315

880. Y+LAT2 Utilized transport
   l-leucine [cytosol] + glycine [extracellular space] + sodium [extracellular space] => glycine [cytosol] + l-leucine [extracellular space] + sodium [cytosol]
   Genes: 100760403 and 100689315

881. Y+LAT2 Utilized transport
   glycine [cytosol] + sodium [extracellular space] + l-proline [extracellular space] => l-proline [cytosol] + glycine [extracellular space] + sodium [cytosol]
   Genes: 100760403 and 100689315

882. Y+LAT2 Utilized transport
   l-proline [cytosol] + glycine [extracellular space] + sodium [extracellular space] => glycine [cytosol] + sodium [cytosol] + l-proline [extracellular space]
   Genes: 100760403 and 100689315

883. Y+LAT2 Utilized transport
   glycine [cytosol] + sodium [extracellular space] + l-valine [extracellular space] => l-valine [cytosol] + glycine [extracellular space] + sodium [cytosol]
   Genes: 100760403 and 100689315

884. Y+LAT2 Utilized transport
   l-valine [cytosol] + glycine [extracellular space] + sodium [extracellular space] => glycine [cytosol] + sodium [cytosol] + l-valine [extracellular space]
   Genes: 100760403 and 100689315

885. Y+LAT2 Utilized transport
   glycine [cytosol] + sodium [extracellular space] + l-threonine [extracellular space] => l-threonine [cytosol] + glycine [extracellular space] + sodium [cytosol]
   Genes: 100760403 and 100689315

886. Y+LAT2 Utilized transport
   l-threonine [cytosol] + glycine [extracellular space] + sodium [extracellular space] => glycine [cytosol] + sodium [cytosol] + l-threonine [extracellular space]
   Genes: 100760403 and 100689315

887. Y+LAT2 Utilized transport
   glycine [cytosol] + sodium [extracellular space] + l-homoserine [extracellular space] => l-homoserine [cytosol] + glycine [extracellular space] + sodium [cytosol]
   Genes: 100760403 and 100689315

888. Y+LAT2 Utilized transport
   l-homoserine [cytosol] + glycine [extracellular space] + sodium [extracellular space] => glycine [cytosol] + sodium [cytosol] + l-homoserine [extracellular space]
   Genes: 100760403 and 100689315

889. Y+LAT2 Utilized transport
   glycine [cytosol] + sodium [extracellular space] + l-isoleucine [extracellular space] => l-isoleucine [cytosol] + glycine [extracellular space] + sodium [cytosol]
   Genes: 100760403 and 100689315

890. Y+LAT2 Utilized transport
   l-isoleucine [cytosol] + glycine [extracellular space] + sodium [extracellular space] => glycine [cytosol] + sodium [cytosol] + l-isoleucine [extracellular space]
   Genes: 100760403 and 100689315

891. Amino Acid-Polyamine-Organocation (APC) TCDB:2.A.3.8.15
   glycine [cytosol] + l-lysinium(1+) [extracellular space] => l-lysinium(1+) [cytosol] + glycine [extracellular space]
   Genes: 100760403 and 100689315

892. Y+LAT2 Utilized transport
   l-lysinium(1+) [cytosol] + glycine [extracellular space] + sodium [extracellular space] => glycine [cytosol] + sodium [cytosol] + l-lysinium(1+) [extracellular space]
   Genes: 100760403 and 100689315

893. Amino Acid-Polyamine-Organocation (APC) TCDB:2.A.3.8.15
   ornithine [extracellular space] + glycine [cytosol] => ornithine [cytosol] + glycine [extracellular space]
   Genes: (100760403 or 100759612) and 100689315

894. Y+LAT2 Utilized transport
   ornithine [cytosol] + glycine [extracellular space] + sodium [extracellular space] => ornithine [extracellular space] + glycine [cytosol] + sodium [cytosol]
   Genes: 100760403 and 100689315

895. Y+LAT2 Utilized transport
   ornithine [cytosol] + l-lysinium(1+) [extracellular space] <=> ornithine [extracellular space] + l-lysinium(1+) [cytosol]
   Genes: 100760403 and 100689315

896. L-lysine transport via diffusion
   l-lysinium(1+) [extracellular space] <=> l-lysinium(1+) [cytosol]
   Genes: 100689176 or 100772617 or 100771829

897. Serine/Lysine Na-dependent exchange (Ser in)
   l-lysinium(1+) [cytosol] + sodium [extracellular space] + l-serine [extracellular space] => l-serine [cytosol] + sodium [cytosol] + l-lysinium(1+) [extracellular space]
   Genes: 100768258 and 100765887

898. L-lysine transport in via sodium symport
   sodium [extracellular space] + l-lysinium(1+) [extracellular space] => l-lysinium(1+) [cytosol] + sodium [cytosol]
   Genes: 100751194 or 100755796

899. Y+LAT2 Utilized transport
   l-lysinium(1+) [cytosol] + sodium [extracellular space] + l-methionine [extracellular space] => l-methionine [cytosol] + sodium [cytosol] + l-lysinium(1+) [extracellular space]
   Genes: 100760403 and 100689315

900. Y+LAT1 Utilized transport
   l-lysinium(1+) [cytosol] + l-leucine [extracellular space] + sodium [extracellular space] <=> l-leucine [cytosol] + sodium [cytosol] + l-lysinium(1+) [extracellular space]
   Genes: 100768258 and 100689315

Subsystem: TRANSPORT, EXTRACELLULAR